Path2Models BMID000000142043: Tyrosine metabolism
Organism: Chlamydophila pneumoniae AR39
4 reactions and 2 genes.
The model assigns no subsystems; reactions are grouped by the KEGG pathway of their KEGG reaction, so a group may be only a fragment of its pathway. Arrows are two-way because the pipeline did not curate directions.

1. L-tyrosine:2-oxoglutarate aminotransferase (MNXR32524_i), EC 2.6.1.1, 2.6.1.5, 2.6.1.57, 2.6.1.9
   2-oxoglutarate + L-tyrosine zwitterion <-> 3-(4-hydroxyphenyl)pyruvate + L-glutamate  (intracellular)
   Genes: CP0005

2. L-Tyrosine:oxygen oxidoreductase (deaminating) (MNXR14134_i), EC 1.4.3.2
   H(+) + H2O + dioxygen + L-tyrosine zwitterion <-> H(+) + NH4(+) + 3-(4-hydroxyphenyl)pyruvate + hydrogen peroxide  (intracellular)
   Genes: CP0005

3. L-tyrosine:pyruvate aminotransferase (MNXR18726_i), EC 2.6.1.58
   pyruvate + L-tyrosine zwitterion <-> 3-(4-hydroxyphenyl)pyruvate + L-alanine zwitterion  (intracellular)
   Genes: CP0005

4. R03943 (MNXR41372_i), EC 2.1.1.-
   H(+) + S-adenosyl-L-homocysteine + Hordenine <-> S-adenosyl-L-methionine + N-methyltyraminium  (intracellular)
   Genes: CP0981